SRR9222068.asm1 (Gibbons-Lab/2021_microbiome_course_data), a genome-scale metabolic model of an organism or community that the file does not name: subsystems with one or two reactions
The model file names no subsystems; reactions are grouped by the subsystem or pathway that their identifiers have in BiGG, VMH, KEGG or MetaCyc, so a group may be only a fragment of its pathway.

1 2 Propanediol Catabolism
- (R)-Propane-1,2-diol → H2O + Propanal in the cytosol. R Propane 1 2 diol dehydratase, no gene assigned.

Alternate Carbon
- H+ + L-Lactaldehyde + NADPH ⇌ 1,3-Propanediol + NADP+ in the cytosol. 1,3-propanediol dehydrogenase, encoded by k79_136_55.

Aromatic Acid Breakdown
- 4-Hydroxyphenylacetaldehyde + H2O + NAD+ ⇌ 4-Hydroxyphenylacetate + 2 H+ + NADH in the cytosol. Aldehyde dehydrogenase  4 hydroxyphenylacetaldehyde  NAD (EC 1.2.1.53), encoded by k79_195_63.

Cofactor and Prosthetic Group Biosynthesis, Thiamine Metabolism
- 4-Hydroxy-benzyl alcohol + NAD+ ⇌ 4-Hydroxybenzaldehyde + H+ + NADH in the cytosol. 4 hydroxy benzyl alcohol dehydrogenase, no gene assigned.

Aminosugars metabolism
- N-Acetyl-D-glucosamine 6-phosphate ⇌ N-Acetyl-D-glucosamine 1-phosphate in the cytosol. Phosphoacetylglucosamine mutase (EC 5.4.2.3), encoded by k79_17_66.

Fatty Acid Degradation
- NAD+ + Octanoyl-CoA (n-C8:0CoA) ⇌ H+ + NADH + Trans-Oct-2-enoyl-CoA in the cytosol. Acyl-CoA dehydrogenase (octanoyl-CoA) (EC 1.3.99.3), no gene assigned.
- ATP + CoA + Tetradecanoate (n-C14:0) → AMP + Diphosphate + Tetradecanoyl-CoA (n-C14:0CoA) in the cytosol. Fatty acid  CoA ligase  tetradecanoate, encoded by k79_75_1.

Riboflavin metabolism
- FMN C17H19N4O9P + H2O → Phosphate + Riboflavin C17H20N4O6 in the cytosol. Acid phosphatase (FMN) (EC 3.1.3.102, 3.1.3.2), encoded by k79_147_20 or k79_187_48 or k79_95_42.
- 2 5 Diamino 6 hydroxy 4 5 phosphoribosylamino pyrimidine + H2O + H+ → 5-Amino-6-(5'-phosphoribosylamino)uracil + Ammonium in the cytosol. Diaminohydroxyphosphoribosylaminopyrimidine deaminase, encoded by k79_74_14.

Vitamins & Cofactor Biosynthesis
- Adenosyl cobinamide + H2O ⇌ Adenosyl-cobyric acid + 1-Aminopropan-2-ol in the cytosol. MNXR85327 (EC 3.5.1.90), no gene assigned.

aminophosphonate metabolism
- 2-Aminoethylphosphonate + Pyruvate → Phosphonoacetaldehyde + L-Alanine + H+ in the cytosol. 2 aminoethylphosphonate pyruvate transaminase (EC 2.6.1.37), no gene assigned.

Coenzymes and prosthetic groups
- 5-amino-1-(5-phospho-D-ribosyl)imidazole + H2O → 4-Amino-5-hydroxymethyl-2-methylpyrimidine + Glycolaldehyde + 0.5 O2 + Phosphate in the cytosol. 4 amino 5 hydroxymethyl 2 methylpyrimidine synthetase, encoded by k79_154_16.

IMP Biosynthesis
- 5-amino-1-(5-phospho-D-ribosyl)imidazole + CO2 ⇌ 5-amino-1-(5-phospho-D-ribosyl)imidazole-4-carboxylate + H+ in the cytosol. Phosphoribosylaminoimidazole carboxylase (EC 4.1.1.21), encoded by k79_102_65 or k79_102_66 or (k79_102_65 and k79_102_66).

Stickland Reaction
- (S)-3-Methyl-2-oxopentanoate + L-Glutamate ⇌ 2-Oxoglutarate + L-Isoleucine in the cytosol. Branched-chain-amino-acid transaminase, encoded by k79_99_54.
- 2-Oxoglutarate + D-Alanine ⇌ D-Glutamate + Pyruvate in the cytosol. D-alanine transaminase (EC 2.6.1.21), encoded by k79_186_47.

Glycerolipid metabolism
- D-Glyceraldehyde + H+ + NADPH ⇌ Glycerol + NADP+ in the cytosol. Alcohol dehydrogenase  glycerol  NADP (EC 1.1.1.2, 1.1.1.21, 1.1.1.372, 1.1.1.72), encoded by k79_106_55 or k79_111_10 or k79_129_92 or k79_19_17.
- D-Glyceraldehyde + H2O + NAD+ → (R)-Glycerate + 2 H+ + NADH in the cytosol. D-Glyceraldehyde dehydrogenase (EC 1.2.1.3), encoded by k79_195_63.

Tryptophan metabolism
- H2O + Indole 3 acetaldehyde + NAD+ → 2 H+ + Indole 3 acetate + NADH in the cytosol. Aldehyde dehydrogenase (indole-3-acetaldehyde, NAD) (EC 1.2.1.3), encoded by k79_195_63.
- 2-Oxoglutarate + L-Tryptophan ⇌ L-Glutamate + Indolepyruvate in the cytosol. Tryptophan transaminase (EC 2.6.1.27), encoded by k79_151_20 or k79_181_32 or k79_187_51.

Lysine degradation
- H2O + (S)-Methylmalonate semialdehyde + NAD+ ⇌ 2 H+ + Methylmalonate + NADH in the cytosol. ALDH_1, no gene assigned.

Ubiquinone and other terpenoid-quinone biosynthesis
- 2-Demethylmenaquinol 8 + S-Adenosyl-L-methionine → S-Adenosyl-L-homocysteine + 3 H+ + Menaquinone 8 in the cytosol. AMMQLT8_2, no gene assigned.
- All-trans-Heptaprenyl diphosphate + Isopentenyl diphosphate → All-trans-Octaprenyl diphosphate + Diphosphate in the cytosol. R05611, encoded by k79_102_40 or k79_146_2.

Cofactor and Prosthetic Group Biosynthesis, Pantothenate and CoA Biosynthesis
- ATP + H+ + Pantetheine 4'-phosphate → Dephospho-CoA + Diphosphate in the cytosol. ATP:pantetheine-4'-phosphate adenylyltransferase (EC 2.7.7.3), encoded by k79_167_2.

Pentose and glucuronate interconversions
- L-Arabinose + H+ + NADPH → L Arabinitol + NADP+ in the cytosol. Arabinose reductase (EC 1.1.1.2, 1.1.1.21), encoded by k79_111_10 or k79_19_20.

Urea cycle/amino group metabolism
- L-Arginine + H2O → Ornithine + Urea in the cytosol. Arginase (EC 3.5.3.1), encoded by k79_66_5.

Phenylalanine, tyrosine and tryptophan biosynthesis
- L-Arogenate → CO2 + H2O + L-Phenylalanine in the cytosol. L-Arogenate hydro-lyase (EC 4.2.1.51, 4.2.1.91), encoded by k79_129_80.
- NADP+ + Quinate ⇌ 3-Dehydroquinate + H+ + NADPH in the cytosol. Quinate dehydrogenase  NADP, encoded by k79_24_60.

Alternate Carbon and Nitrogen source, Nucleotide Metabolism
- 3-Ureidoisobutyrate + H2O + 2 H+ → L-3-Amino-isobutanoate + CO2 + Ammonium in the cytosol. Beta ureidopropionase, no gene assigned.

ROS Detoxification
- 2 Hydrogen peroxide → 2 H2O + O2 in the cytosol. Catalase (EC 1.11.1.21, 1.11.1.6), encoded by k79_20_9.
- 2 H+ + 2 Superoxide anion → Hydrogen peroxide + O2 in the cytosol. Superoxide dismutase (EC 1.15.1.1), encoded by k79_104_33.

Other function
- Choline + FAD → Betaine aldehyde + FADH2 in the cytosol. Choline dehydrogenase  FAD dependent (EC 1.1.99.1), encoded by k79_106_55.

Carbon metabolism
- Carbon monoxide + 2 Oxidized ferredoxin + H2O ⇌ CO2 + 2 Reduced ferredoxin + 2 H+ in the cytosol. MNXR26399, no gene assigned.

One carbon pool by folate
- 7,8-Dihydrofolate + H+ + NADH → NAD+ + 5,6,7,8-Tetrahydrofolate in the cytosol. Dihydrofolate reductase (NAD+) (EC 1.5.1.3), encoded by k79_140_73 or k79_140_74.
- N1-(5-Phospho-D-ribosyl)glycinamide + H2O + 5,10-Methenyltetrahydrofolate → N2-Formyl-N1-(5-phospho-D-ribosyl)glycinamide + 2 H+ + 5,6,7,8-Tetrahydrofolate in the cytosol. FGFT_1, encoded by k79_102_71.

Pyrimidine Biosynthesis
- NADH + Orotate + H+ → (S)-Dihydroorotate + NAD+ in the cytosol. Dihydoorotic acid dehydrogenase (EC 1.3.1.14), encoded by k79_13_11.

Methionine Salvage
- 2,3-diketo-5-methylthio-1-phosphopentane + H2O → 1,2-Dihydroxy-5-(methylthio)pent-1-en-3-one + Phosphate in the cytosol. Enolase-phosphatase E1 (EC 3.1.3.77), no gene assigned.

Methane metabolism
- Formate + NAD+ → CO2 + NADH in the cytosol. Formate dehydrogenase (EC 1.2.1.2), encoded by k79_129_21 or k79_136_61 or k79_19_10 or k79_77_7.

Phosphate and sulfur
- Flavin mononucleotide reduced C17H21N4O9P + Hexanesulfonate + O2 → FMN C17H19N4O9P + H2O + H+ + Hexanal + Sulfite in the cytosol. FMN dependent monooxygenase  hexanesulfonate, no gene assigned.
- Flavin mononucleotide reduced C17H21N4O9P + O2 + Taurine → Aminoacetaldehyde C2H5NO + FMN C17H19N4O9P + H2O + H+ + Sulfite in the cytosol. FMN dependent monooxygenase  taurine, no gene assigned.

Cholesterol metabolism
- Farnesyl diphosphate + Isopentenyl diphosphate → Geranylgeranyl diphosphate + Diphosphate in the cytosol. Farnesyltranstransferase (EC 2.5.1.29), encoded by k79_102_40 or k79_146_2 or k79_177_44 or k79_72_14.

Glucan Metabolism
- Beta-1,3/1,4-glucan (Barley, n=4, Glc beta1->3,4 Glc) + 3 H2O → 4 D-Glucose in the cytosol. Glucan hydrolysis by beta-1,4- and beta-1,3 glucosidase, encoded by k79_152_51.
- Beta-1,3/1,4-glucan (Barley, n=6, Glc beta1->3,4 Glc) + 5 H2O → 6 D-Glucose in the cytosol. Glucan hydrolysis by beta-1,4- and beta-1,3 glucosidase, encoded by k79_152_51.

Glyoxylate Metabolism
- ATP + (R)-Glycerate → 3-Phospho-D-glycerate + ADP + H+ in the cytosol. Glycerate kinase (EC 2.7.1.31), encoded by k79_88_11.
- Glyoxylate + H+ + NADH → Glycolate + NAD+ in the cytosol. Glycolate dehydrogenase (NAD) (EC 1.1.1.26, 1.1.1.29, 1.1.1.79), encoded by k79_146_10.

Glutathione metabolism
- 2 Reduced glutathione + Hydrogen peroxide → Oxidized glutathione + 2 H2O in the extracellular space. Glutathione peroxidase (EC 1.11.1.9), encoded by k79_113_30.
- 2 Reduced glutathione + Hydrogen peroxide → Oxidized glutathione + 2 H2O in the cytosol. Glutathione peridoxase (EC 1.11.1.9), encoded by k79_113_30 or k79_48_22 or k79_75_1.

Hydrogen production
- H+ + NADPH ⇌ Hydrogen + NADP+ in the cytosol. Bidirectional [NiFe] Hydrogenase (EC 1.12.1.3, 1.12.1.5), encoded by k79_129_13 and k79_129_21 and k79_129_22.

Lipids
- 3-Hydroxy-2-methylpropanoate + NAD+ → H+ + S Methylmalonate semialdehyde + NADH in the cytosol. 3 hydroxyacyl CoA dehydrogenase, no gene assigned.
- Acetyl-CoA + 17 H+ + 6 Malonyl CoA + 12 NADPH → 6 CO2 + 7 CoA + 5 H2O + 12 NADP+ + Tetradecanoate (n-C14:0) in the cytosol. B-ketoacyl synthetase (n-C14:0) (EC 2.3.1.41), encoded by (k79_152_129 and k79_152_131 and k79_152_132 and k79_152_133) or (k79_152_129 and k79_152_131 and k79_152_132 and k79_152_133 and k79_152_134).

Nitrite metabolism
- 2 H+ + Hydroxylamine + NADH ⇌ H2O + NAD+ + Ammonium in the cytosol. Hydroxylamine reductase (EC 1.7.1.10, 1.7.99.1), encoded by k79_6_8.
- Nitrate + Reduced thioredoxin → H2O + Nitrite + Oxidized thioredoxin in the cytosol. NTRARz, encoded by k79_75_1.

Teichoic acid biosynthesis
- All trans Hexaprenyl diphosphate + Isopentenyl diphosphate → All-trans-Heptaprenyl diphosphate + Diphosphate in the cytosol. Trans-hexaprenyltranstransferase (EC 2.5.1.-), encoded by k79_102_40 or k79_146_2.

Sulfite metabolism
- Mercaptopyruvate + Sulfite → Pyruvate + Thiosulfate in the cytosol. 3-Mercaptopyruvate:Cyanide Sulfurtransferase, no gene assigned.

Citrate cycle (TCA cycle)
- Isocitrate + NAD+ ⇌ 2-Oxoglutarate + CO2 + NADH in the cytosol. Isocitrate dehydrogenase (NAD) (EC 1.1.1.286, 1.1.1.41), encoded by k79_181_12.

Fatty acid elongation
- Acetyl-CoA + 20 H+ + 7 Malonyl CoA + 14 NADPH → 7 CO2 + 8 CoA + 6 H2O + Hexadecanoate (n-C16:0) + 14 NADP+ in the cytosol. B-ketoacyl synthetase (palmitate, n-C16:0) (EC 2.3.1.41, 2.3.1.85), encoded by (k79_152_129 and k79_152_133) or (k79_152_131 and k79_152_132 and k79_152_133) or (k79_152_129 and k79_152_131 and k79_152_132 and k79_152_133 and k79_152_134).

Laminarine Metabolism
- H2O + Laminaribiose → 2 D-Glucose in the cytosol. Laminaribiase, encoded by k79_152_51.

Photosynthesis
- H+ + NADPH + 0.5 O2 → H2O + NADP+ in the cytosol. Mehler reaction (EC 1.6.3.2), encoded by k79_77_5.

Propanoate metabolism
- CoA + (S)-Methylmalonate semialdehyde + NAD+ → CO2 + NADH + Propanoyl-CoA in the cytosol. (S)-Methylmalonate semialdehyde:NAD+ oxidoreductase (CoA-propanoylating) (EC 1.2.1.27), no gene assigned.

Nicotinate and nicotinamide metabolism
- H+ + Nicotinate + 5-Phospho-alpha-D-ribose 1-diphosphate ⇌ Nicotinate D-ribonucleotide + Diphosphate in the cytosol. NAPRTase (rev) (EC 2.4.2.11), encoded by k79_24_12.
- L-Aspartate + NAD+ → 2 H+ + Iminoaspartate + NADH in the cytosol. L-aspartate oxidase (EC 1.4.1.21), no gene assigned.

Channel-type facilitator
- Nitrite [cytosol] ⇌ Nitrite [extracellular space]. Nitrite transport, extracellular, encoded by k79_140_24 or k79_93_2.
- Zinc [extracellular space] → Zinc [cytosol]. Cation Diffusion Facilitator (Cdf) Tcdb:2.A.4.2.3, encoded by k79_111_42 or k79_136_54 or k79_152_53 or k79_195_62.

beta-Alanine metabolism
- L-Carnosine + H2O → Beta-Alanine + L-Histidine in the cytosol. Nalpha-(beta-alanyl)-L-histidine hydrolase IR, encoded by k79_24_15.

Respiratory chain
- 3 H+ [cytosol] + Menaquinone 6 [cytosol] + NADPH [cytosol] → 2 H+ [extracellular space] + Menaquinol 6 [cytosol] + NADP+ [cytosol]. NDH 1, encoded by k79_129_22.

Other
- H+ + Ammonia ⇌ Ammonium in the cytosol. Ammomnium proton dissociation, spontaneous (no gene).

Biomass and maintenance functions
- ATP + H2O → ADP + H+ + Phosphate in the cytosol. Nucleoside-triphosphatase (ATP) (EC 3.6.1.15, 3.6.1.3, 3.6.1.5, 3.6.1.8, 3.6.3.1, 3.6.3.10, 3.6.3.11, 3.6.3.12, 3.6.3.14, 3.6.3.15, 3.6.3.16, 3.6.3.17, 3.6.3.18, 3.6.3.19, 3.6.3.2, 3.6.3.20, 3.6.3.21, 3.6.3.22, 3.6.3.23, 3.6.3.24, 3.6.3.25, 3.6.3.26, 3.6.3.27, 3.6.3.28, 3.6.3.29, 3.6.3.3, 3.6.3.30, 3.6.3.31, 3.6.3.32, 3.6.3.33, 3.6.3.34, 3.6.3.35, 3.6.3.36, 3.6.3.37, 3.6.3.38, 3.6.3.39, 3.6.3.4, 3.6.3.40, 3.6.3.41, 3.6.3.42, 3.6.3.43, 3.6.3.44, 3.6.3.46, 3.6.3.47, 3.6.3.48, 3.6.3.49, 3.6.3.5, 3.6.3.50, 3.6.3.51, 3.6.3.52, 3.6.3.53, 3.6.3.54, 3.6.3.6, 3.6.3.7, 3.6.3.8, 3.6.3.9, 3.6.4.1, 3.6.4.10, 3.6.4.11, 3.6.4.12, 3.6.4.13, 3.6.4.2, 3.6.4.3, 3.6.4.4, 3.6.4.5, 3.6.4.6, 3.6.4.7, 3.6.4.8, 3.6.4.9), encoded by k79_162_6 or k79_195_5.
- ATP + H2O → ADP + H+ + Phosphate in the cytosol. ATP maintenance requirement (EC 3.6.1.15, 3.6.1.3, 3.6.1.5), no gene assigned.

ORN transport
- ATP [cytosol] + H2O [cytosol] + Ornithine [extracellular space] → ADP [cytosol] + H+ [cytosol] + Ornithine [cytosol] + Phosphate [cytosol]. Ornithine transport via ABC system (EC 3.6.3.21), encoded by k79_192_50.

Vitamin B6 metabolism
- 2-Oxoglutarate + Pyridoxamine 5'-phosphate → D-Glutamate + Pyridoxal 5'-phosphate in the cytosol. P52O, no gene assigned.
- H+ + NADPH + Pyridoxal → NADP+ + Pyridoxine in the cytosol. Pyridoxine:NADP+ 4-oxidoreductase (EC 1.1.1.65), encoded by k79_19_17.

Porphyrin and chlorophyll metabolism
- Dihydrosirohydrochlorin + NADP+ → H+ + NADPH + Sirohydrochlorin in the cytosol. PC2DHG, encoded by k79_113_5.

Gluconeogenesis
- H+ + Lipoamide + Pyruvate → S-Acetyldihydrolipoamide + CO2 in the cytosol. Pyruvate dehydrogenase (lipoamide) (EC 1.2.4.1), no gene assigned.
- S-Acetyldihydrolipoamide + CoA ⇌ Acetyl-CoA + Dihydrolipoamide in the cytosol. Pyruvate dehydrogenase (dihydrolipoamide) reversible (EC 2.3.1.12, 2.3.1.168), no gene assigned.

Phenylalanine metabolism
- H+ + L-Phenylalanine → CO2 + Phenethylamine in the cytosol. L-Phenylalanine carboxy-lyase (EC 4.1.1.28, 4.1.1.53), encoded by k79_66_2.
- H2O + O2 + Phenethylamine → Hydrogen peroxide + Ammonium + Phenylacetaldehyde in the cytosol. Phenethylamine oxidase (EC 1.4.3.21, 1.4.3.22, 1.4.3.4, 1.4.3.6), no gene assigned.

Aromatic Compounds Degradation, Phenylacetyl CoA Catabolom
- H2O + Phenethylamine + Pyrroloquinoline-quinone → Ammonium + Phenylacetaldehyde + Reduced pyrroloquinoline-quinone in the periplasm. Phenethylamine pqq  oxidoreductase  deaminating, no gene assigned.

Aromatic Compounds Degradation, Homogentisate pathway
- O2 + L-Phenylalanine + Tetrahydromonapterin → Dihydromonapterin + H2O + L-Tyrosine in the cytosol. L Phenylalanine tetrahydrobiopterinoxygen oxidoreductase  Tetrahydromonapterin, no gene assigned.

Phosphonate and phosphate metabolism
- Phosphonoacetaldehyde + H2O + H+ + NAD+ → NADH + Phosphonoacetate in the cytosol. PHHL2, encoded by k79_195_63.
- H2O + Phosphonoacetate ⇌ Acetate + 3 H+ + Phosphate in the cytosol. PHHL, encoded by k79_123_60.

Inorganic polyphosphates metabolism
- 47 GDP + Polyphosphate 50 → 47 GTP + Inorganic triphosphate in the cytosol. Polyphosphate utilization  GDP dependent, encoded by k79_95_32.
- 47 ATP + Inorganic triphosphate ⇌ 47 ADP + Polyphosphate 50 in the cytosol. Polyphosphate kinase  PolyP synthesis, encoded by k79_95_32.

CoA Biosynthesis
- D-4'-Phosphopantothenate + ATP + L-Cysteine → N-((R)-4-Phosphopantothenoyl)-L-cysteine + AMP + H+ + Diphosphate in the cytosol. 4'-Phosphopantothenate:L-cysteine ligase (EC 6.3.2.5), encoded by k79_151_10.

Translation
- Alpha-D-Ribose 5-phosphate + Uracil → H2O + Pseudouridine 5 phosphate in the cytosol. Pseudouridylate synthase, encoded by k79_162_16 or k79_182_35.

Raffinose Metabolism
- H2O + Raffinose → D-Fructose + Melibiose in the cytosol. Raffinose hydrolyzing enzyme (EC 3.2.1.26), encoded by k79_180_17 or k79_186_48 or k79_79_4.

Alternate Carbon source
- H2O + Raffinose → D-Fructose + Melibiose in the periplasm. Raffinose hydrolase (EC 3.2.1.26), encoded by k79_79_4.

Glycogen and sucrose metabolism
- H2O + Sucrose 6-phosphate → Phosphate + Sucrose in the cytosol. Sucrose-phosphate phosphatase (EC 3.1.3.24), encoded by k79_102_39.

FUM transport
- Fumarate [extracellular space] + Succinate [cytosol] ⇌ Fumarate [cytosol] + Succinate [extracellular space]. Succinate:fumarate antiporter, no gene assigned.

Thiamin Biosynthesis
- L-Cysteine + 1-deoxy-D-xylulose + L-Tyrosine → 4-Hydroxy-benzyl alcohol + 4-Methyl-5-(2-hydroxyethyl)-thiazole + CO2 + H2O + 2 H+ + Ammonium + Pyruvate in the cytosol. THZSN, encoded by k79_140_61.

Aminosugar metabolism
- H2O + UDP-N-acetyl-D-glucosamine ⇌ N-Acetyl-D-mannosamine + H+ + UDP in the cytosol. UDP-N-acetyl-D-glucosamine 2-epimerase (Hydrolysis) (EC 3.2.1.183, 5.1.3.14, 5.1.3.7), encoded by k79_136_83 or k79_146_55.
- UDP-N-acetyl-D-glucosamine ⇌ UDP-N-acetyl-D-galactosamine in the cytosol. UDP-N-acetylglucosamine 4-epimerase (EC 5.1.3.2, 5.1.3.7), encoded by k79_136_83 or k79_99_48.

Amino sugar and nucleotide sugar metabolism
- H+ + NADH + UDP-N-acetyl-3-O-(1-carboxyvinyl)-D-glucosamine → NAD+ + UDP-N-acetylmuramate in the cytosol. UAGHD, encoded by k79_122_19.

Peptidoglycan Metabolism
- Undecaprenyl-diphospho-N-acetylmuramoyl-L-alanyl-gamma-D-glutamyl-L-lysyl-D-alanyl-D-alanine + UDP-N-acetyl-D-glucosamine → H+ + Undecaprenyl-diphospho-N-acetylmuramoyl-(N-acetylglucosamine)-L-alanyl-gamma-D-glutamyl-L-lysyl-D-alanyl-D-alanine + UDP in the cytosol. UDP-N-acetylglucosamine-N-acetylmuramyl-(pentapeptide)pyrophosphoryl-undecaprenol N-acetylglucosamine transferase (EC 2.4.1.227), encoded by k79_122_18.